Organism: Bos taurus
Category: Metabolic
Propagated by homology from PW039199

Description:
A triglyceride (TG, triacylglycerol, TAG, or triacylglyceride) is an ester derived from glycerol and three fatty acids. Triglycerides are the main constituents of body fat in humans and other animals, as well as vegetable fat. They are also present in the blood to enable the bidirectional transference of adipose fat and blood glucose from the liver, and are a major component of human skin oils (Wikipedia). De novo biosynthesis of triglycerides is also known as the phosphatidic acid pathway, and it is mainly associated with the liver and adipose tissue. All membrane-localized enzymes are coloured dark green in the image. First, dihydroxyacetone phosphate (or glycerone phosphate) from glycolysis is used by the cytosolic enzyme glycerol-3-phosphate dehydrogenase [NAD(+)] to synthesize sn-glycerol 3-phosphate. Second, the mitochondrial outer membrane enzyme glycerol-3-phosphate acyltransferase esterifies an acyl-group to the sn-1 position of sn-glycerol 3-phosphate to form 1-acyl-sn-glycerol 3-phosphate (lysophosphatidic acid or LPA). The next three steps are localized to the endoplasmic reticulum membrane. The enzyme 1-acyl-sn-glycerol-3-phosphate acyltransferase converts LPA into phosphatidic acid (1,2-diacyl-sn-glycerol 3-phosphate) by esterifying an acyl-group to the sn-2 position of the glycerol backbone. Next, magnesium-dependent phosphatidate phosphatase catalyzes the conversion of phosphatidic acid into diacylglycerol. Last, the enzyme diacylglycerol O-acyltransferase synthesizes triacylglycerol from diacylglycerol and a fatty acyl-CoA.

Proteins:
Glycerol-3-phosphate dehydrogenase [NAD(+)], cytoplasmic (GPD1, Q5EA88); Dihydroxyacetone phosphate acyltransferase (GNPAT, A4IF87); Lipin 1 (LPIN1, E1BPE8); Diacylglycerol O-acyltransferase 1 (DGAT1, Q8MK44); 1-acyl-sn-glycerol-3-phosphate acyltransferase alpha (AGPAT1, Q95JH2)

Metabolites:
Anteisoheneicosanoyl-CoA; Anteisopentadecanoyl-CoA; Coenzyme A; DG(a-21:0/a-15:0/0:0); Dihydroxyacetone phosphate; Glycerol 3-phosphate; Hydrogen Ion; Isoeicosanoyl-CoA; LPA(a-21:0/0:0); NAD; NADH; PA(a-21:0/a-15:0); Phosphate; TG(a-21:0/a-15:0/i-20:0); Water

Steps:
1. NADH + Dihydroxyacetone phosphate + Hydrogen Ion => NAD + Glycerol 3-phosphate; catalysed by Glycerol-3-phosphate dehydrogenase [NAD(+)], cytoplasmic (GPD1)
2. Anteisoheneicosanoyl-CoA + Glycerol 3-phosphate => Coenzyme A + LPA(a-21:0/0:0); catalysed by Dihydroxyacetone phosphate acyltransferase (GNPAT)
3. Transport: LPA(a-21:0/0:0) [Mitochondrial Outer Membrane] => LPA(a-21:0/0:0) [Endoplasmic Reticulum Membrane]
4. Anteisopentadecanoyl-CoA + LPA(a-21:0/0:0) => Coenzyme A + PA(a-21:0/a-15:0); catalysed by 1-acyl-sn-glycerol-3-phosphate acyltransferase alpha (AGPAT1)
5. Water + PA(a-21:0/a-15:0) => DG(a-21:0/a-15:0/0:0) + Phosphate; catalysed by Lipin 1 (LPIN1)
6. DG(a-21:0/a-15:0/0:0) + Isoeicosanoyl-CoA => Coenzyme A + TG(a-21:0/a-15:0/i-20:0); catalysed by Diacylglycerol O-acyltransferase 1 (DGAT1)

Linked pathways:
Glycolysis via Dihydroxyacetone phosphate

References:
PMID 8944226

Pathway: De Novo Triacylglycerol Biosynthesis TG(a-21:0/a-15:0/i-20:0) (SMP0110533, PW111576)